One subsystem of importModel (LabFisUFV/lista-GEM), a genome-scale metabolic model of Yarrowia lipolytica CLIB122: 7 reactions and 9 genes.

- 6-(N-acetyl-alpha-D-glucosaminyl)-1-phosphatidyl-1D-myo-inositol + H2O ⇌ 6-(alpha-D-glucosaminyl)-1-phosphatidyl-1D-myo-inositol + acetate + H+ in the endoplasmic reticulum. GPI-anchor assembly, step 2 (EC 3.5.1.89), encoded by YALI0E21934g. Reaction included due to orthology with S. cerevisiae gene, added by getModelFromHomology
- 6-(alpha-D-glucosaminyl)-1-phosphatidyl-1D-myo-inositol + palmitoyl-CoA ⇌ 6-(alpha-D-glucosaminyl)-O-acyl-1-phosphatidyl-1D-myo-inositol + CoA in the endoplasmic reticulum. acylation of GPI inositol at 2 position, GPI-anchor assembly, step 3 (EC 2.3.-.-), encoded by YALI0C23793g. Reaction included due to orthology and bidirectional BLAST with S. cerevisiae gene, added by getModelFromHomology
- 6-(alpha-D-glucosaminyl)-O-acyl-1-phosphatidyl-1D-myo-inositol + dolichyl D-mannosyl phosphate ⇌ 6-O-[alpha-D-mannosyl-(1-4)-alpha-D-glucosaminyl]-O-acyl-1-phosphatidyl-1D-myo-inositol + dolichyl phosphate in the endoplasmic reticulum. GPI-anchor assembly, step 5 (EC 2.4.1.-), encoded by YALI0E17391g and YALI0A20922g. Reaction included due to orthology and bidirectional BLAST with S. cerevisiae gene, added by getModelFromHomology, manual curated grRules
- 6-O-[alpha-D-mannosyl-(1-4)-alpha-D-glucosaminyl]-O-acyl-1-phosphatidyl-1D-myo-inositol + phosphatidylethanolamine ⇌ 6-O-{2-O-[(2-aminoethyl)phosphoryl]-alpha-D-mannosyl-(1-4)-alpha-D-glucosaminyl}-O-acyl-1-phosphatidyl-1D-myo-inositol in the endoplasmic reticulum. GPI-anchor assembly, step 6 (EC 2.-.-.-), encoded by YALI0F20570g. Reaction included due to orthology and bidirectional BLAST with S. cerevisiae gene, added by getModelFromHomology
- dolichyl D-mannosyl phosphate + 6-O-{2-O-[(2-aminoethyl)phosphoryl]-alpha-D-mannosyl-(1-4)-alpha-D-glucosaminyl}-O-acyl-1-phosphatidyl-1D-myo-inositol ⇌ dolichyl phosphate + 6-O-{alpha-D-mannosyl-(1-6)-2-O-[(2-aminoethyl)phosphoryl]-alpha-D-mannosyl-(1-4)-alpha-D-glucosaminyl}-O-acyl-1-phosphatidyl-1D-myo-inositol in the endoplasmic reticulum. GPI-anchor assembly, step 7 (EC 2.4.1.-), encoded by YALI0F11649g. Reaction curated in iYali4.0
- 6-O-{alpha-D-mannosyl-(1-6)-2-O-[(2-aminoethyl)phosphoryl]-alpha-D-mannosyl-(1-4)-alpha-D-glucosaminyl}-O-acyl-1-phosphatidyl-1D-myo-inositol + dolichyl D-mannosyl phosphate ⇌ 6-O-{alpha-D-mannosyl-(1-2)-alpha-D-mannosyl-(1-6)-2-O-[(2-aminoethyl)phosphoryl]-alpha-D-mannosyl-(1-4)-alpha-D-glucosaminyl}-O-acyl-1-phosphatidyl-1D-myo-inositol in the endoplasmic reticulum. GPI-anchor assembly, step 8 (EC 2.4.1.-), encoded by YALI0D04202g. Reaction included due to orthology with S. cerevisiae gene, added by getModelFromHomology
- 6-O-{alpha-D-mannosyl-(1-2)-alpha-D-mannosyl-(1-6)-2-O-[(2-aminoethyl)phosphoryl]-alpha-D-mannosyl-(1-4)-alpha-D-glucosaminyl}-O-acyl-1-phosphatidyl-1D-myo-inositol + phosphatidylethanolamine ⇌ 6-[6-(2-aminoethylphosphoryl)-alpha-mannosyl-(1-6)-2-(2-aminoethylphosphoryl)-alpha-mannosyl-(1-6)-alpha-2-(2-aminoethylphosphoryl)mannosyl-(1-4)-alpha-glucosaminyl]-O-acyl-1-phosphatidyl-1D-myo-inositol + diglyceride in the endoplasmic reticulum. GPI-anchor assembly, step 9 (EC 2.-.-.-), encoded by YALI0E03960g or YALI0E12089g. Reaction included due to orthology with S. cerevisiae gene, added by getModelFromHomology

Subsystem: Glycosylphosphatidylinositol (GPI)-anchor biosynthesis